reduced_model_S11 (LewisLabUCSD/iCHO3K): TRANSPORT, EXTRACELLULAR (part 3 of 5)
Organism: an organism or community that the file does not name
806 reactions and 166 genes.

323. Y+LAT2 Utilized transport
   glycine [cytosol] + sodium [extracellular space] + l-isoleucine [extracellular space] → l-isoleucine [cytosol] + glycine [extracellular space] + sodium [cytosol]
   Genes: Slc7a6 and Slc3a2

324. Y+LAT2 Utilized transport
   l-homoserine [cytosol] + glycine [extracellular space] + sodium [extracellular space] → glycine [cytosol] + sodium [cytosol] + l-homoserine [extracellular space]
   Genes: Slc7a6 and Slc3a2

325. Amino Acid-Polyamine-Organocation (APC) TCDB:2.A.3.8.15
   glycine [cytosol] + l-lysinium(1+) [extracellular space] → l-lysinium(1+) [cytosol] + glycine [extracellular space]
   Genes: Slc7a6 and Slc3a2

326. Y+LAT2 Utilized transport
   l-isoleucine [cytosol] + glycine [extracellular space] + sodium [extracellular space] → glycine [cytosol] + sodium [cytosol] + l-isoleucine [extracellular space]
   Genes: Slc7a6 and Slc3a2

327. Amino Acid-Polyamine-Organocation (APC) TCDB:2.A.3.8.15
   ornithine [extracellular space] + glycine [cytosol] → ornithine [cytosol] + glycine [extracellular space]
   Genes: (Slc7a6 or Slc7a9) and Slc3a2

328. Y+LAT2 Utilized transport
   l-lysinium(1+) [cytosol] + glycine [extracellular space] + sodium [extracellular space] → glycine [cytosol] + sodium [cytosol] + l-lysinium(1+) [extracellular space]
   Genes: Slc7a6 and Slc3a2

329. Amino Acid-Polyamine-Organocation (APC) TCDB:2.A.3.8.15
   l-serine [cytosol] + l-lysinium(1+) [extracellular space] → l-lysinium(1+) [cytosol] + l-serine [extracellular space]
   Genes: (Slc7a6 or Slc7a9) and Slc3a2

330. Y+LAT2 Utilized transport
   l-lysinium(1+) [cytosol] + sodium [extracellular space] + l-methionine [extracellular space] → l-methionine [cytosol] + sodium [cytosol] + l-lysinium(1+) [extracellular space]
   Genes: Slc7a6 and Slc3a2

331. Amino Acid-Polyamine-Organocation (APC) TCDB:2.A.3.8.15
   l-methionine [cytosol] + l-lysinium(1+) [extracellular space] → l-lysinium(1+) [cytosol] + l-methionine [extracellular space]
   Genes: (Slc7a6 or Slc7a9) and Slc3a2

332. Y+LAT2 Utilized transport
   l-lysinium(1+) [cytosol] + sodium [extracellular space] + l-tryptophan [extracellular space] → l-tryptophan [cytosol] + sodium [cytosol] + l-lysinium(1+) [extracellular space]
   Genes: Slc7a6 and Slc3a2

333. Amino Acid-Polyamine-Organocation (APC) TCDB:2.A.3.8.15
   l-tryptophan [cytosol] + l-lysinium(1+) [extracellular space] → l-lysinium(1+) [cytosol] + l-tryptophan [extracellular space]
   Genes: (Slc7a6 or Slc7a9) and Slc3a2

334. Y+LAT2 Utilized transport
   l-lysinium(1+) [cytosol] + sodium [extracellular space] + l-phenylalanine [extracellular space] → l-phenylalanine [cytosol] + sodium [cytosol] + l-lysinium(1+) [extracellular space]
   Genes: Slc7a6 and Slc3a2

335. Amino Acid-Polyamine-Organocation (APC) TCDB:2.A.3.8.15
   l-phenylalanine [cytosol] + l-lysinium(1+) [extracellular space] → l-lysinium(1+) [cytosol] + l-phenylalanine [extracellular space]
   Genes: (Slc7a6 or Slc7a9) and Slc3a2

336. Y+LAT2 Utilized transport
   l-lysinium(1+) [cytosol] + sodium [extracellular space] + l-tyrosine [extracellular space] → l-tyrosine [cytosol] + sodium [cytosol] + l-lysinium(1+) [extracellular space]
   Genes: Slc7a6 and Slc3a2

337. Amino Acid-Polyamine-Organocation (APC) TCDB:2.A.3.8.15
   l-tyrosine [cytosol] + l-lysinium(1+) [extracellular space] → l-lysinium(1+) [cytosol] + l-tyrosine [extracellular space]
   Genes: (Slc7a6 or Slc7a9) and Slc3a2

338. Y+LAT2 Utilized transport
   l-lysinium(1+) [cytosol] + sodium [extracellular space] + l-proline [extracellular space] → l-proline [cytosol] + sodium [cytosol] + l-lysinium(1+) [extracellular space]
   Genes: Slc7a6 and Slc3a2

339. Amino Acid-Polyamine-Organocation (APC) TCDB:2.A.3.8.15
   l-leucine [cytosol] + l-lysinium(1+) [extracellular space] → l-lysinium(1+) [cytosol] + l-leucine [extracellular space]
   Genes: (Slc7a6 or Slc7a9) and Slc3a2

340. transport of L-Isoleucine by LAT1 in association with 4F2hc, across the apical surface of the memebranes and Amino Acid-Polyamine-Organocation (APC) TCDB:2.A.3.8.1
   l-leucine [cytosol] + l-isoleucine [extracellular space] ⇌ l-isoleucine [cytosol] + l-leucine [extracellular space]
   Genes: Slc7a5 and Slc3a2

341. Amino Acid-Polyamine-Organocation (APC) TCDB:2.A.3.8.1
   l-isoleucine [cytosol] + l-serine [extracellular space] ⇌ l-serine [cytosol] + l-isoleucine [extracellular space]
   Genes: Slc7a5

342. Amino Acid-Polyamine-Organocation (APC) TCDB:2.A.3.8.1
   l-isoleucine [cytosol] + l-methionine [extracellular space] ⇌ l-methionine [cytosol] + l-isoleucine [extracellular space]
   Genes: Slc7a5

343. Amino Acid-Polyamine-Organocation (APC) TCDB:2.A.3.8.1
   l-isoleucine [cytosol] + l-tryptophan [extracellular space] ⇌ l-tryptophan [cytosol] + l-isoleucine [extracellular space]
   Genes: Slc7a5

344. Amino Acid-Polyamine-Organocation (Apc) Tcdb:2.A.3.8.1
   l-isoleucine [cytosol] + l-phenylalanine [extracellular space] ⇌ l-phenylalanine [cytosol] + l-isoleucine [extracellular space]
   Genes: Slc7a5

345. Amino Acid-Polyamine-Organocation (APC) TCDB:2.A.3.8.1
   l-isoleucine [cytosol] + l-tyrosine [extracellular space] ⇌ l-tyrosine [cytosol] + l-isoleucine [extracellular space]
   Genes: Slc7a5

346. Amino Acid-Polyamine-Organocation (Apc) Tcdb:2.A.3.8.1
   l-isoleucine [cytosol] + l-leucine [extracellular space] ⇌ l-leucine [cytosol] + l-isoleucine [extracellular space]
   Genes: Slc7a5

347. Amino Acid-Polyamine-Organocation (APC) TCDB:2.A.3.8.1
   l-isoleucine [cytosol] + l-proline [extracellular space] ⇌ l-proline [cytosol] + l-isoleucine [extracellular space]
   Genes: Slc7a5 and Slc3a2

348. Amino Acid-Polyamine-Organocation (APC) TCDB:2.A.3.8.1
   l-isoleucine [cytosol] + l-valine [extracellular space] ⇌ l-valine [cytosol] + l-isoleucine [extracellular space]
   Genes: Slc7a5 and Slc3a2

349. Amino Acid-Polyamine-Organocation (APC) TCDB:2.A.3.8.1
   l-isoleucine [cytosol] + l-threonine [extracellular space] ⇌ l-threonine [cytosol] + l-isoleucine [extracellular space]
   Genes: Slc7a5 and Slc3a2

350. Amino Acid-Polyamine-Organocation (APC) TCDB:2.A.3.8.1
   l-isoleucine [cytosol] + l-homoserine [extracellular space] ⇌ l-homoserine [cytosol] + l-isoleucine [extracellular space]
   Genes: Slc7a5 and Slc3a2

351. Amino Acid-Polyamine-Organocation (APC) TCDB:2.A.3.8.1
   l-homoserine [cytosol] + l-serine [extracellular space] ⇌ l-serine [cytosol] + l-homoserine [extracellular space]
   Genes: Slc7a5

352. Amino Acid-Polyamine-Organocation (APC) TCDB:2.A.3.8.1
   l-homoserine [cytosol] + l-methionine [extracellular space] ⇌ l-methionine [cytosol] + l-homoserine [extracellular space]
   Genes: Slc7a5

353. Amino Acid-Polyamine-Organocation (APC) TCDB:2.A.3.8.1
   l-homoserine [cytosol] + l-tryptophan [extracellular space] ⇌ l-tryptophan [cytosol] + l-homoserine [extracellular space]
   Genes: Slc7a5

354. Amino Acid-Polyamine-Organocation (APC) TCDB:2.A.3.8.1
   l-homoserine [cytosol] + l-phenylalanine [extracellular space] ⇌ l-phenylalanine [cytosol] + l-homoserine [extracellular space]
   Genes: Slc7a5

355. Amino Acid-Polyamine-Organocation (APC) TCDB:2.A.3.8.1
   l-homoserine [cytosol] + l-tyrosine [extracellular space] ⇌ l-tyrosine [cytosol] + l-homoserine [extracellular space]
   Genes: Slc7a5

356. Amino Acid-Polyamine-Organocation (APC) TCDB:2.A.3.8.1
   l-homoserine [cytosol] + l-leucine [extracellular space] ⇌ l-leucine [cytosol] + l-homoserine [extracellular space]
   Genes: Slc7a5 and Slc3a2

357. Amino Acid-Polyamine-Organocation (APC) TCDB:2.A.3.8.1
   l-homoserine [cytosol] + l-proline [extracellular space] ⇌ l-proline [cytosol] + l-homoserine [extracellular space]
   Genes: Slc7a5 and Slc3a2

358. Amino Acid-Polyamine-Organocation (APC) TCDB:2.A.3.8.1
   l-homoserine [cytosol] + l-valine [extracellular space] ⇌ l-valine [cytosol] + l-homoserine [extracellular space]
   Genes: Slc7a5 and Slc3a2

359. Amino Acid-Polyamine-Organocation (APC) TCDB:2.A.3.8.1
   l-homoserine [cytosol] + l-threonine [extracellular space] ⇌ l-threonine [cytosol] + l-homoserine [extracellular space]
   Genes: Slc7a5 and Slc3a2

360. Y+LAT2 Utilized transport
   l-serine [cytosol] + sodium [extracellular space] + l-homoserine [extracellular space] → l-homoserine [cytosol] + sodium [cytosol] + l-serine [extracellular space]
   Genes: Slc7a6 and Slc3a2

361. Y+LAT2 Utilized transport
   l-homoserine [cytosol] + sodium [extracellular space] + l-serine [extracellular space] → l-serine [cytosol] + sodium [cytosol] + l-homoserine [extracellular space]
   Genes: Slc7a6 and Slc3a2

362. Y+LAT2 Utilized transport
   l-methionine [cytosol] + sodium [extracellular space] + l-homoserine [extracellular space] → l-homoserine [cytosol] + sodium [cytosol] + l-methionine [extracellular space]
   Genes: Slc7a6 and Slc3a2

363. Y+LAT2 Utilized transport
   l-homoserine [cytosol] + sodium [extracellular space] + l-methionine [extracellular space] → l-methionine [cytosol] + sodium [cytosol] + l-homoserine [extracellular space]
   Genes: Slc7a6 and Slc3a2

364. Y+LAT2 Utilized transport
   l-tryptophan [cytosol] + sodium [extracellular space] + l-homoserine [extracellular space] → l-homoserine [cytosol] + sodium [cytosol] + l-tryptophan [extracellular space]
   Genes: Slc7a6 and Slc3a2

365. Y+LAT2 Utilized transport
   l-homoserine [cytosol] + sodium [extracellular space] + l-tryptophan [extracellular space] → l-tryptophan [cytosol] + sodium [cytosol] + l-homoserine [extracellular space]
   Genes: Slc7a6 and Slc3a2

366. Y+LAT2 Utilized transport
   l-phenylalanine [cytosol] + sodium [extracellular space] + l-homoserine [extracellular space] → l-homoserine [cytosol] + sodium [cytosol] + l-phenylalanine [extracellular space]
   Genes: Slc7a6 and Slc3a2

367. Y+LAT2 Utilized transport
   l-homoserine [cytosol] + sodium [extracellular space] + l-phenylalanine [extracellular space] → l-phenylalanine [cytosol] + sodium [cytosol] + l-homoserine [extracellular space]
   Genes: Slc7a6 and Slc3a2

368. Y+LAT2 Utilized transport
   l-tyrosine [cytosol] + sodium [extracellular space] + l-homoserine [extracellular space] → l-homoserine [cytosol] + sodium [cytosol] + l-tyrosine [extracellular space]
   Genes: Slc7a6 and Slc3a2

369. Y+LAT2 Utilized transport
   l-homoserine [cytosol] + sodium [extracellular space] + l-tyrosine [extracellular space] → l-tyrosine [cytosol] + sodium [cytosol] + l-homoserine [extracellular space]
   Genes: Slc7a6 and Slc3a2

370. Y+LAT2 Utilized transport
   l-leucine [cytosol] + sodium [extracellular space] + l-homoserine [extracellular space] → l-homoserine [cytosol] + l-leucine [extracellular space] + sodium [cytosol]
   Genes: Slc7a6 and Slc3a2

371. Y+LAT2 Utilized transport
   l-homoserine [cytosol] + l-leucine [extracellular space] + sodium [extracellular space] → l-leucine [cytosol] + sodium [cytosol] + l-homoserine [extracellular space]
   Genes: Slc7a6 and Slc3a2

372. Y+LAT2 Utilized transport
   l-proline [cytosol] + sodium [extracellular space] + l-homoserine [extracellular space] → l-homoserine [cytosol] + sodium [cytosol] + l-proline [extracellular space]
   Genes: Slc7a6 and Slc3a2

373. Y+LAT2 Utilized transport
   l-homoserine [cytosol] + sodium [extracellular space] + l-proline [extracellular space] → l-proline [cytosol] + sodium [cytosol] + l-homoserine [extracellular space]
   Genes: Slc7a6 and Slc3a2

374. Y+LAT2 Utilized transport
   l-valine [cytosol] + sodium [extracellular space] + l-homoserine [extracellular space] → l-homoserine [cytosol] + sodium [cytosol] + l-valine [extracellular space]
   Genes: Slc7a6 and Slc3a2

375. Y+LAT2 Utilized transport
   l-homoserine [cytosol] + sodium [extracellular space] + l-valine [extracellular space] → l-valine [cytosol] + sodium [cytosol] + l-homoserine [extracellular space]
   Genes: Slc7a6 and Slc3a2

376. Y+LAT2 Utilized transport
   l-threonine [cytosol] + sodium [extracellular space] + l-homoserine [extracellular space] → l-homoserine [cytosol] + sodium [cytosol] + l-threonine [extracellular space]
   Genes: Slc7a6 and Slc3a2

377. Y+LAT2 Utilized transport
   l-homoserine [cytosol] + sodium [extracellular space] + l-threonine [extracellular space] → l-threonine [cytosol] + sodium [cytosol] + l-homoserine [extracellular space]
   Genes: Slc7a6 and Slc3a2

378. Y+LAT2 Utilized transport
   l-isoleucine [cytosol] + sodium [extracellular space] + l-homoserine [extracellular space] → l-homoserine [cytosol] + sodium [cytosol] + l-isoleucine [extracellular space]
   Genes: Slc7a6 and Slc3a2

379. Y+LAT2 Utilized transport
   l-homoserine [cytosol] + sodium [extracellular space] + l-isoleucine [extracellular space] → l-isoleucine [cytosol] + sodium [cytosol] + l-homoserine [extracellular space]
   Genes: Slc7a6 and Slc3a2

380. Y+LAT2 Utilized transport
   l-lysinium(1+) [cytosol] + sodium [extracellular space] + l-homoserine [extracellular space] → l-homoserine [cytosol] + sodium [cytosol] + l-lysinium(1+) [extracellular space]
   Genes: Slc7a6 and Slc3a2

381. Amino Acid-Polyamine-Organocation (APC) TCDB:2.A.3.8.15
   l-homoserine [cytosol] + l-lysinium(1+) [extracellular space] → l-lysinium(1+) [cytosol] + l-homoserine [extracellular space]
   Genes: (Slc7a6 or Slc7a9) and Slc3a2

382. Y+LAT2 Utilized transport
   ornithine [cytosol] + sodium [extracellular space] + l-homoserine [extracellular space] → ornithine [extracellular space] + l-homoserine [cytosol] + sodium [cytosol]
   Genes: Slc7a6 and Slc3a2

383. Amino Acid-Polyamine-Organocation (APC) TCDB:2.A.3.8.15
   l-homoserine [cytosol] + l-argininium(1+) [extracellular space] → l-argininium(1+) [cytosol] + l-homoserine [extracellular space]
   Genes: (Slc7a6 or Slc7a9) and Slc3a2

384. Y+LAT2 Utilized transport
   l-histidine [cytosol] + sodium [extracellular space] + l-homoserine [extracellular space] → l-homoserine [cytosol] + sodium [cytosol] + l-histidine [extracellular space]
   Genes: Slc7a6 and Slc3a2

385. Amino Acid-Polyamine-Organocation (APC) TCDB:2.A.3.8.15
   l-methionine [cytosol] + l-histidine [extracellular space] → l-histidine [cytosol] + l-methionine [extracellular space]
   Genes: (Slc7a6 or Slc7a9) and Slc3a2

386. Y+LAT2 Utilized transport
   l-histidine [cytosol] + sodium [extracellular space] + l-alanine [extracellular space] → l-alanine [cytosol] + sodium [cytosol] + l-histidine [extracellular space]
   Genes: Slc7a6 and Slc3a2

387. Amino Acid-Polyamine-Organocation (APC) TCDB:2.A.3.8.15
   l-tryptophan [cytosol] + l-histidine [extracellular space] → l-histidine [cytosol] + l-tryptophan [extracellular space]
   Genes: (Slc7a6 or Slc7a9) and Slc3a2

388. Y+LAT2 Utilized transport
   l-histidine [cytosol] + sodium [extracellular space] + l-serine [extracellular space] → l-serine [cytosol] + sodium [cytosol] + l-histidine [extracellular space]
   Genes: Slc7a6 and Slc3a2

389. Amino Acid-Polyamine-Organocation (APC) TCDB:2.A.3.8.15
   l-tyrosine [cytosol] + l-histidine [extracellular space] → l-histidine [cytosol] + l-tyrosine [extracellular space]
   Genes: (Slc7a6 or Slc7a9) and Slc3a2

390. Y+LAT2 Utilized transport
   l-histidine [cytosol] + sodium [extracellular space] + l-methionine [extracellular space] → l-methionine [cytosol] + sodium [cytosol] + l-histidine [extracellular space]
   Genes: Slc7a6 and Slc3a2

391. Amino Acid-Polyamine-Organocation (APC) TCDB:2.A.3.8.15
   l-leucine [cytosol] + l-histidine [extracellular space] → l-histidine [cytosol] + l-leucine [extracellular space]
   Genes: (Slc7a6 or Slc7a9) and Slc3a2

392. Y+LAT2 Utilized transport
   l-histidine [cytosol] + sodium [extracellular space] + l-tryptophan [extracellular space] → l-tryptophan [cytosol] + sodium [cytosol] + l-histidine [extracellular space]
   Genes: Slc7a6 and Slc3a2

393. Amino Acid-Polyamine-Organocation (APC) TCDB:2.A.3.8.15
   l-proline [cytosol] + l-histidine [extracellular space] → l-histidine [cytosol] + l-proline [extracellular space]
   Genes: (Slc7a6 or Slc7a9) and Slc3a2

394. Y+LAT2 Utilized transport
   l-histidine [cytosol] + sodium [extracellular space] + l-phenylalanine [extracellular space] → l-phenylalanine [cytosol] + sodium [cytosol] + l-histidine [extracellular space]
   Genes: Slc7a6 and Slc3a2

395. Amino Acid-Polyamine-Organocation (APC) TCDB:2.A.3.8.15
   l-valine [cytosol] + l-histidine [extracellular space] → l-histidine [cytosol] + l-valine [extracellular space]
   Genes: (Slc7a6 or Slc7a9) and Slc3a2

396. Y+LAT2 Utilized transport
   l-histidine [cytosol] + sodium [extracellular space] + l-tyrosine [extracellular space] → l-tyrosine [cytosol] + sodium [cytosol] + l-histidine [extracellular space]
   Genes: Slc7a6 and Slc3a2

397. Amino Acid-Polyamine-Organocation (APC) TCDB:2.A.3.8.15
   l-threonine [cytosol] + l-histidine [extracellular space] → l-histidine [cytosol] + l-threonine [extracellular space]
   Genes: (Slc7a6 or Slc7a9) and Slc3a2

398. Y+LAT2 Utilized transport
   l-histidine [cytosol] + l-leucine [extracellular space] + sodium [extracellular space] → l-leucine [cytosol] + sodium [cytosol] + l-histidine [extracellular space]
   Genes: Slc7a6 and Slc3a2

399. Amino Acid-Polyamine-Organocation (APC) TCDB:2.A.3.8.15
   l-homoserine [cytosol] + l-histidine [extracellular space] → l-histidine [cytosol] + l-homoserine [extracellular space]
   Genes: (Slc7a6 or Slc7a9) and Slc3a2

400. Y+LAT2 Utilized transport
   l-histidine [cytosol] + sodium [extracellular space] + l-proline [extracellular space] → l-proline [cytosol] + sodium [cytosol] + l-histidine [extracellular space]
   Genes: Slc7a6 and Slc3a2

401. Amino Acid-Polyamine-Organocation (APC) TCDB:2.A.3.8.15
   l-isoleucine [cytosol] + l-histidine [extracellular space] → l-histidine [cytosol] + l-isoleucine [extracellular space]
   Genes: (Slc7a6 or Slc7a9) and Slc3a2

402. Y+LAT2 Utilized transport
   l-histidine [cytosol] + sodium [extracellular space] + l-valine [extracellular space] → l-valine [cytosol] + sodium [cytosol] + l-histidine [extracellular space]
   Genes: Slc7a6 and Slc3a2

403. transport of L-Valine by LAT1 in association with 4F2hc, across the apical surface of the memebranes and Amino Acid-Polyamine-Organocation (APC) TCDB:2.A.3.8.1
   l-leucine [cytosol] + l-valine [extracellular space] ⇌ l-valine [cytosol] + l-leucine [extracellular space]
   Genes: Slc7a5 and Slc3a2

404. L-leucine transport in via sodium symport
   l-leucine [extracellular space] + sodium [extracellular space] → l-leucine [cytosol] + sodium [cytosol]
   Genes: Slc38a2

405. Amino Acid-Polyamine-Organocation (APC) TCDB:2.A.3.8.1
   l-leucine [cytosol] + l-serine [extracellular space] ⇌ l-serine [cytosol] + l-leucine [extracellular space]
   Genes: Slc7a5

406. Amino Acid-Polyamine-Organocation (APC) TCDB:2.A.3.8.1
   l-leucine [cytosol] + l-tryptophan [extracellular space] ⇌ l-tryptophan [cytosol] + l-leucine [extracellular space]
   Genes: Slc7a5

407. Amino Acid-Polyamine-Organocation (Apc) Tcdb:2.A.3.8.1
   l-leucine [cytosol] + l-phenylalanine [extracellular space] ⇌ l-phenylalanine [cytosol] + l-leucine [extracellular space]
   Genes: Slc7a5

408. Amino Acid-Polyamine-Organocation (APC) TCDB:2.A.3.8.1
   l-leucine [cytosol] + l-tyrosine [extracellular space] ⇌ l-tyrosine [cytosol] + l-leucine [extracellular space]
   Genes: Slc7a5

409. Amino Acid-Polyamine-Organocation (APC) TCDB:2.A.3.8.1
   l-proline [cytosol] + l-leucine [extracellular space] ⇌ l-leucine [cytosol] + l-proline [extracellular space]
   Genes: Slc7a5 and Slc3a2

410. Amino Acid-Polyamine-Organocation (Apc) Tcdb:2.A.3.8.1
   l-valine [cytosol] + l-leucine [extracellular space] ⇌ l-leucine [cytosol] + l-valine [extracellular space]
   Genes: Slc7a5

411. Amino Acid-Polyamine-Organocation (APC) TCDB:2.A.3.8.1
   l-threonine [cytosol] + l-leucine [extracellular space] ⇌ l-leucine [cytosol] + l-threonine [extracellular space]
   Genes: Slc7a5 and Slc3a2

412. Y+LAT2 Utilized transport
   l-leucine [cytosol] + sodium [extracellular space] + l-serine [extracellular space] → l-serine [cytosol] + l-leucine [extracellular space] + sodium [cytosol]
   Genes: Slc7a6 and Slc3a2

413. Y+LAT2 Utilized transport
   l-serine [cytosol] + l-leucine [extracellular space] + sodium [extracellular space] → l-leucine [cytosol] + sodium [cytosol] + l-serine [extracellular space]
   Genes: Slc7a6 and Slc3a2

414. Y+LAT2 Utilized transport
   l-leucine [cytosol] + sodium [extracellular space] + l-methionine [extracellular space] → l-methionine [cytosol] + l-leucine [extracellular space] + sodium [cytosol]
   Genes: Slc7a6 and Slc3a2

415. Y+LAT2 Utilized transport
   l-methionine [cytosol] + l-leucine [extracellular space] + sodium [extracellular space] → l-leucine [cytosol] + sodium [cytosol] + l-methionine [extracellular space]
   Genes: Slc7a6 and Slc3a2

416. Y+LAT2 Utilized transport
   l-leucine [cytosol] + sodium [extracellular space] + l-tryptophan [extracellular space] → l-tryptophan [cytosol] + l-leucine [extracellular space] + sodium [cytosol]
   Genes: Slc7a6 and Slc3a2

417. Y+LAT2 Utilized transport
   l-tryptophan [cytosol] + l-leucine [extracellular space] + sodium [extracellular space] → l-leucine [cytosol] + sodium [cytosol] + l-tryptophan [extracellular space]
   Genes: Slc7a6 and Slc3a2

418. Y+LAT2 Utilized transport
   l-leucine [cytosol] + sodium [extracellular space] + l-phenylalanine [extracellular space] → l-phenylalanine [cytosol] + l-leucine [extracellular space] + sodium [cytosol]
   Genes: Slc7a6 and Slc3a2

419. Y+LAT2 Utilized transport
   l-phenylalanine [cytosol] + l-leucine [extracellular space] + sodium [extracellular space] → l-leucine [cytosol] + sodium [cytosol] + l-phenylalanine [extracellular space]
   Genes: Slc7a6 and Slc3a2

420. Y+LAT2 Utilized transport
   l-leucine [cytosol] + sodium [extracellular space] + l-tyrosine [extracellular space] → l-tyrosine [cytosol] + l-leucine [extracellular space] + sodium [cytosol]
   Genes: Slc7a6 and Slc3a2

421. Y+LAT2 Utilized transport
   l-tyrosine [cytosol] + l-leucine [extracellular space] + sodium [extracellular space] → l-leucine [cytosol] + sodium [cytosol] + l-tyrosine [extracellular space]
   Genes: Slc7a6 and Slc3a2

422. Y+LAT2 Utilized transport
   l-leucine [cytosol] + sodium [extracellular space] + l-proline [extracellular space] → l-proline [cytosol] + l-leucine [extracellular space] + sodium [cytosol]
   Genes: Slc7a6 and Slc3a2

423. Y+LAT2 Utilized transport
   l-proline [cytosol] + l-leucine [extracellular space] + sodium [extracellular space] → l-leucine [cytosol] + sodium [cytosol] + l-proline [extracellular space]
   Genes: Slc7a6 and Slc3a2

424. Y+LAT2 Utilized transport
   l-leucine [cytosol] + sodium [extracellular space] + l-valine [extracellular space] → l-valine [cytosol] + l-leucine [extracellular space] + sodium [cytosol]
   Genes: Slc7a6 and Slc3a2

425. Y+LAT2 Utilized transport
   l-valine [cytosol] + l-leucine [extracellular space] + sodium [extracellular space] → l-leucine [cytosol] + sodium [cytosol] + l-valine [extracellular space]
   Genes: Slc7a6 and Slc3a2

426. Y+LAT2 Utilized transport
   l-leucine [cytosol] + sodium [extracellular space] + l-threonine [extracellular space] → l-threonine [cytosol] + l-leucine [extracellular space] + sodium [cytosol]
   Genes: Slc7a6 and Slc3a2

427. Y+LAT2 Utilized transport
   l-threonine [cytosol] + l-leucine [extracellular space] + sodium [extracellular space] → l-leucine [cytosol] + sodium [cytosol] + l-threonine [extracellular space]
   Genes: Slc7a6 and Slc3a2

428. Y+LAT2 Utilized transport
   l-leucine [cytosol] + sodium [extracellular space] + l-isoleucine [extracellular space] → l-isoleucine [cytosol] + l-leucine [extracellular space] + sodium [cytosol]
   Genes: Slc7a6 and Slc3a2

429. Y+LAT2 Utilized transport
   l-isoleucine [cytosol] + sodium [extracellular space] + l-serine [extracellular space] → l-serine [cytosol] + sodium [cytosol] + l-isoleucine [extracellular space]
   Genes: Slc7a6 and Slc3a2

430. Y+LAT2 Utilized transport
   l-serine [cytosol] + sodium [extracellular space] + l-isoleucine [extracellular space] → l-isoleucine [cytosol] + sodium [cytosol] + l-serine [extracellular space]
   Genes: Slc7a6 and Slc3a2

431. Y+LAT2 Utilized transport
   l-isoleucine [cytosol] + sodium [extracellular space] + l-methionine [extracellular space] → l-methionine [cytosol] + sodium [cytosol] + l-isoleucine [extracellular space]
   Genes: Slc7a6 and Slc3a2

432. Y+LAT2 Utilized transport
   l-methionine [cytosol] + sodium [extracellular space] + l-isoleucine [extracellular space] → l-isoleucine [cytosol] + sodium [cytosol] + l-methionine [extracellular space]
   Genes: Slc7a6 and Slc3a2

433. Y+LAT2 Utilized transport
   l-isoleucine [cytosol] + sodium [extracellular space] + l-tryptophan [extracellular space] → l-tryptophan [cytosol] + sodium [cytosol] + l-isoleucine [extracellular space]
   Genes: Slc7a6 and Slc3a2

434. Y+LAT2 Utilized transport
   l-tryptophan [cytosol] + sodium [extracellular space] + l-isoleucine [extracellular space] → l-isoleucine [cytosol] + sodium [cytosol] + l-tryptophan [extracellular space]
   Genes: Slc7a6 and Slc3a2

435. Y+LAT2 Utilized transport
   l-isoleucine [cytosol] + sodium [extracellular space] + l-phenylalanine [extracellular space] → l-phenylalanine [cytosol] + sodium [cytosol] + l-isoleucine [extracellular space]
   Genes: Slc7a6 and Slc3a2

436. Y+LAT2 Utilized transport
   l-phenylalanine [cytosol] + sodium [extracellular space] + l-isoleucine [extracellular space] → l-isoleucine [cytosol] + sodium [cytosol] + l-phenylalanine [extracellular space]
   Genes: Slc7a6 and Slc3a2

437. Y+LAT2 Utilized transport
   l-isoleucine [cytosol] + sodium [extracellular space] + l-tyrosine [extracellular space] → l-tyrosine [cytosol] + sodium [cytosol] + l-isoleucine [extracellular space]
   Genes: Slc7a6 and Slc3a2

438. Y+LAT2 Utilized transport
   l-tyrosine [cytosol] + sodium [extracellular space] + l-isoleucine [extracellular space] → l-isoleucine [cytosol] + sodium [cytosol] + l-tyrosine [extracellular space]
   Genes: Slc7a6 and Slc3a2

439. Y+LAT2 Utilized transport
   l-isoleucine [cytosol] + l-leucine [extracellular space] + sodium [extracellular space] → l-leucine [cytosol] + sodium [cytosol] + l-isoleucine [extracellular space]
   Genes: Slc7a6 and Slc3a2

440. Y+LAT2 Utilized transport
   l-proline [cytosol] + sodium [extracellular space] + l-isoleucine [extracellular space] → l-isoleucine [cytosol] + sodium [cytosol] + l-proline [extracellular space]
   Genes: Slc7a6 and Slc3a2

441. Y+LAT2 Utilized transport
   l-isoleucine [cytosol] + sodium [extracellular space] + l-proline [extracellular space] → l-proline [cytosol] + sodium [cytosol] + l-isoleucine [extracellular space]
   Genes: Slc7a6 and Slc3a2

442. Y+LAT2 Utilized transport
   l-valine [cytosol] + sodium [extracellular space] + l-isoleucine [extracellular space] → l-isoleucine [cytosol] + sodium [cytosol] + l-valine [extracellular space]
   Genes: Slc7a6 and Slc3a2

443. Y+LAT2 Utilized transport
   l-isoleucine [cytosol] + sodium [extracellular space] + l-valine [extracellular space] → l-valine [cytosol] + sodium [cytosol] + l-isoleucine [extracellular space]
   Genes: Slc7a6 and Slc3a2

444. Y+LAT2 Utilized transport
   l-threonine [cytosol] + sodium [extracellular space] + l-isoleucine [extracellular space] → l-isoleucine [cytosol] + sodium [cytosol] + l-threonine [extracellular space]
   Genes: Slc7a6 and Slc3a2

445. Y+LAT2 Utilized transport
   l-isoleucine [cytosol] + sodium [extracellular space] + l-threonine [extracellular space] → l-threonine [cytosol] + sodium [cytosol] + l-isoleucine [extracellular space]
   Genes: Slc7a6 and Slc3a2

446. Y+LAT2 Utilized transport
   l-lysinium(1+) [cytosol] + sodium [extracellular space] + l-isoleucine [extracellular space] → l-isoleucine [cytosol] + sodium [cytosol] + l-lysinium(1+) [extracellular space]
   Genes: Slc7a6 and Slc3a2

447. Amino Acid-Polyamine-Organocation (APC) TCDB:2.A.3.8.15
   l-isoleucine [cytosol] + l-lysinium(1+) [extracellular space] → l-lysinium(1+) [cytosol] + l-isoleucine [extracellular space]
   Genes: (Slc7a6 or Slc7a9) and Slc3a2

448. Y+LAT2 Utilized transport
   ornithine [cytosol] + sodium [extracellular space] + l-isoleucine [extracellular space] → ornithine [extracellular space] + l-isoleucine [cytosol] + sodium [cytosol]
   Genes: Slc7a6 and Slc3a2

449. Amino Acid-Polyamine-Organocation (APC) TCDB:2.A.3.8.15
   l-isoleucine [cytosol] + l-argininium(1+) [extracellular space] → l-argininium(1+) [cytosol] + l-isoleucine [extracellular space]
   Genes: (Slc7a6 or Slc7a9) and Slc3a2

450. Y+LAT2 Utilized transport
   l-histidine [cytosol] + sodium [extracellular space] + l-isoleucine [extracellular space] → l-isoleucine [cytosol] + sodium [cytosol] + l-histidine [extracellular space]
   Genes: Slc7a6 and Slc3a2

451. Amino Acid-Polyamine-Organocation (APC) TCDB:2.A.3.8.15
   ornithine [extracellular space] + l-isoleucine [cytosol] → ornithine [cytosol] + l-isoleucine [extracellular space]
   Genes: (Slc7a6 or Slc7a9) and Slc3a2

452. Y+LAT2 Utilized transport
   l-citrulline [cytosol] + sodium [extracellular space] + l-isoleucine [extracellular space] → l-isoleucine [cytosol] + sodium [cytosol] + l-citrulline [extracellular space]
   Genes: Slc7a6 and Slc3a2

453. Y+LAT2 Utilized transport
   ornithine [cytosol] + glycine [extracellular space] + sodium [extracellular space] → ornithine [extracellular space] + glycine [cytosol] + sodium [cytosol]
   Genes: Slc7a6 and Slc3a2

454. Amino Acid-Polyamine-Organocation (APC) TCDB:2.A.3.8.15
   ornithine [extracellular space] + l-serine [cytosol] → ornithine [cytosol] + l-serine [extracellular space]
   Genes: (Slc7a6 or Slc7a9) and Slc3a2

455. Y+LAT2 Utilized transport
   ornithine [cytosol] + sodium [extracellular space] + l-serine [extracellular space] → ornithine [extracellular space] + l-serine [cytosol] + sodium [cytosol]
   Genes: Slc7a6 and Slc3a2

456. Amino Acid-Polyamine-Organocation (APC) TCDB:2.A.3.8.15
   ornithine [extracellular space] + l-methionine [cytosol] → ornithine [cytosol] + l-methionine [extracellular space]
   Genes: (Slc7a6 or Slc7a9) and Slc3a2

457. L-methionine transport in via sodium symport
   sodium [extracellular space] + l-methionine [extracellular space] → l-methionine [cytosol] + sodium [cytosol]
   Genes: Slc38a1 or Slc38a2 or Slc38a4

458. Amino Acid-Polyamine-Organocation (APC) TCDB:2.A.3.8.1
   l-methionine [cytosol] + l-serine [extracellular space] ⇌ l-serine [cytosol] + l-methionine [extracellular space]
   Genes: Slc7a5

459. Amino Acid-Polyamine-Organocation (APC) TCDB:2.A.3.8.1
   l-tryptophan [cytosol] + l-methionine [extracellular space] ⇌ l-methionine [cytosol] + l-tryptophan [extracellular space]
   Genes: Slc7a5

460. Amino Acid-Polyamine-Organocation (APC) TCDB:2.A.3.8.1
   l-tyrosine [cytosol] + l-methionine [extracellular space] ⇌ l-methionine [cytosol] + l-tyrosine [extracellular space]
   Genes: Slc7a5

461. Amino Acid-Polyamine-Organocation (APC) TCDB:2.A.3.8.1
   l-proline [cytosol] + l-methionine [extracellular space] ⇌ l-methionine [cytosol] + l-proline [extracellular space]
   Genes: Slc7a5

462. Amino Acid-Polyamine-Organocation (APC) TCDB:2.A.3.8.1
   l-valine [cytosol] + l-methionine [extracellular space] ⇌ l-methionine [cytosol] + l-valine [extracellular space]
   Genes: Slc7a5

463. Amino Acid-Polyamine-Organocation (APC) TCDB:2.A.3.8.1
   l-threonine [cytosol] + l-methionine [extracellular space] ⇌ l-methionine [cytosol] + l-threonine [extracellular space]
   Genes: Slc7a5

464. Y+LAT2 Utilized transport
   l-methionine [cytosol] + sodium [extracellular space] + l-serine [extracellular space] → l-serine [cytosol] + sodium [cytosol] + l-methionine [extracellular space]
   Genes: Slc7a6 and Slc3a2

465. Y+LAT2 Utilized transport
   l-serine [cytosol] + sodium [extracellular space] + l-methionine [extracellular space] → l-methionine [cytosol] + sodium [cytosol] + l-serine [extracellular space]
   Genes: Slc7a6 and Slc3a2

466. Y+LAT2 Utilized transport
   l-methionine [cytosol] + sodium [extracellular space] + l-tryptophan [extracellular space] → l-tryptophan [cytosol] + sodium [cytosol] + l-methionine [extracellular space]
   Genes: Slc7a6 and Slc3a2

467. Y+LAT2 Utilized transport
   l-tryptophan [cytosol] + sodium [extracellular space] + l-methionine [extracellular space] → l-methionine [cytosol] + sodium [cytosol] + l-tryptophan [extracellular space]
   Genes: Slc7a6 and Slc3a2

468. Y+LAT2 Utilized transport
   l-methionine [cytosol] + sodium [extracellular space] + l-phenylalanine [extracellular space] → l-phenylalanine [cytosol] + sodium [cytosol] + l-methionine [extracellular space]
   Genes: Slc7a6 and Slc3a2

469. Y+LAT2 Utilized transport
   l-phenylalanine [cytosol] + sodium [extracellular space] + l-methionine [extracellular space] → l-methionine [cytosol] + sodium [cytosol] + l-phenylalanine [extracellular space]
   Genes: Slc7a6 and Slc3a2

470. Y+LAT2 Utilized transport
   l-methionine [cytosol] + sodium [extracellular space] + l-tyrosine [extracellular space] → l-tyrosine [cytosol] + sodium [cytosol] + l-methionine [extracellular space]
   Genes: Slc7a6 and Slc3a2

471. Y+LAT2 Utilized transport
   l-tyrosine [cytosol] + sodium [extracellular space] + l-methionine [extracellular space] → l-methionine [cytosol] + sodium [cytosol] + l-tyrosine [extracellular space]
   Genes: Slc7a6 and Slc3a2

472. Y+LAT2 Utilized transport
   l-methionine [cytosol] + sodium [extracellular space] + l-proline [extracellular space] → l-proline [cytosol] + sodium [cytosol] + l-methionine [extracellular space]
   Genes: Slc7a6 and Slc3a2

473. Y+LAT2 Utilized transport
   l-proline [cytosol] + sodium [extracellular space] + l-methionine [extracellular space] → l-methionine [cytosol] + sodium [cytosol] + l-proline [extracellular space]
   Genes: Slc7a6 and Slc3a2

474. Y+LAT2 Utilized transport
   l-methionine [cytosol] + sodium [extracellular space] + l-valine [extracellular space] → l-valine [cytosol] + sodium [cytosol] + l-methionine [extracellular space]
   Genes: Slc7a6 and Slc3a2

475. Y+LAT2 Utilized transport
   l-valine [cytosol] + sodium [extracellular space] + l-methionine [extracellular space] → l-methionine [cytosol] + sodium [cytosol] + l-valine [extracellular space]
   Genes: Slc7a6 and Slc3a2

476. Y+LAT2 Utilized transport
   l-methionine [cytosol] + sodium [extracellular space] + l-threonine [extracellular space] → l-threonine [cytosol] + sodium [cytosol] + l-methionine [extracellular space]
   Genes: Slc7a6 and Slc3a2

477. Y+LAT2 Utilized transport
   l-threonine [cytosol] + sodium [extracellular space] + l-methionine [extracellular space] → l-methionine [cytosol] + sodium [cytosol] + l-threonine [extracellular space]
   Genes: Slc7a6 and Slc3a2

478. L-serine/L-threonine Na-dependent exchange (Thr-L in)
   l-serine [cytosol] + sodium [extracellular space] + l-threonine [extracellular space] → l-threonine [cytosol] + sodium [cytosol] + l-serine [extracellular space]
   Genes: Slc1a5

479. L-serine via sodium symport
   sodium [extracellular space] + l-serine [extracellular space] → l-serine [cytosol] + sodium [cytosol]
   Genes: Slc38a1 or Slc38a2 or Slc38a4

480. Amino Acid-Polyamine-Organocation (APC) TCDB:2.A.3.8.1
   l-tryptophan [cytosol] + l-serine [extracellular space] ⇌ l-serine [cytosol] + l-tryptophan [extracellular space]
   Genes: Slc7a5

481. Amino Acid-Polyamine-Organocation (APC) TCDB:2.A.3.8.1
   l-tyrosine [cytosol] + l-serine [extracellular space] ⇌ l-serine [cytosol] + l-tyrosine [extracellular space]
   Genes: Slc7a5

482. Amino Acid-Polyamine-Organocation (APC) TCDB:2.A.3.8.1
   l-proline [cytosol] + l-serine [extracellular space] ⇌ l-serine [cytosol] + l-proline [extracellular space]
   Genes: Slc7a5